One subsystem of SRR9205971.asm1 (Gibbons-Lab/2021_microbiome_course_data), a genome-scale metabolic model of an organism or community that the file does not name: 90 reactions and 77 genes.
The model file names no subsystems; reactions are grouped by the subsystem or pathway that their identifiers have in BiGG, VMH, KEGG or MetaCyc, so a group may be only a fragment of its pathway.

- 4-amino-4-deoxychorismate → 4-Aminobenzoate + H+ + Pyruvate in the cytosol. 4-aminobenzoate synthase (EC 4.1.3.38), encoded by k141_30_31 or k141_40_104.
- 4-Aminobenzoate + 6-hydroxymethyl-dihydropterin pyrophosphate → Dihydropteroate + Diphosphate in the cytosol. Dihydropteroate synthase (EC 2.5.1.15), encoded by k141_65_99.
- ATP + Dihydropteroate + L-Glutamate → ADP + 7,8-Dihydrofolate + H+ + Phosphate in the cytosol. Dihydrofolate synthase (EC 6.3.2.12, 6.3.2.17), encoded by k141_38_47.
- 7,8-Dihydrofolate + H+ + NADPH ⇌ NADP+ + 5,6,7,8-Tetrahydrofolate in the cytosol. Dihydrofolate reductase (EC 1.5.1.3), encoded by k141_1_100 or k141_1_101 or k141_65_99 or k141_69_45.
- Glyceraldehyde 3-phosphate + H+ + Pyruvate → CO2 + 1-deoxy-D-xylulose 5-phosphate in the cytosol. 1-deoxy-D-xylulose 5-phosphate synthase (EC 2.2.1.7), encoded by k141_74_79.
- 1-deoxy-D-xylulose 5-phosphate + H+ + NADPH → 2-C-methyl-D-erythritol 4-phosphate + NADP+ in the cytosol. 1-deoxy-D-xylulose reductoisomerase (EC 1.1.1.267), encoded by k141_65_85.
- 2-C-methyl-D-erythritol 4-phosphate + CTP + H+ → 4-(cytidine 5'-diphospho)-2-C-methyl-D-erythritol + Diphosphate in the cytosol. 2-C-methyl-D-erythritol 4-phosphate cytidylyltransferase (EC 2.7.7.60), encoded by k141_73_20.
- 4-(cytidine 5'-diphospho)-2-C-methyl-D-erythritol + ATP → 2-phospho-4-(cytidine 5'-diphospho)-2-C-methyl-D-erythritol + ADP + H+ in the cytosol. 4-(cytidine 5'-diphospho)-2-C-methyl-D-erythritol kinase (EC 2.7.1.148), encoded by k141_73_37.
- 2-phospho-4-(cytidine 5'-diphospho)-2-C-methyl-D-erythritol → 2-C-methyl-D-erythritol 2,4-cyclodiphosphate + CMP in the cytosol. 2-C-methyl-D-erythritol 2,4-cyclodiphosphate synthase (EC 4.6.1.12), encoded by k141_67_9.
- 2-C-methyl-D-erythritol 2,4-cyclodiphosphate + NADH → 1-hydroxy-2-methyl-2-(E)-butenyl 4-diphosphate + H2O + NAD+ in the cytosol. 2C-methyl-D-erythritol 2,4 cyclodiphosphate dehydratase, encoded by k141_74_46.
- 1-hydroxy-2-methyl-2-(E)-butenyl 4-diphosphate + H+ + NADH → Dimethylallyl diphosphate + H2O + NAD+ in the cytosol. 1-hydroxy-2-methyl-2-(E)-butenyl 4-diphosphate reductase (dmpp) (EC 1.17.1.2), encoded by k141_29_3 or k141_38_42.
- Dimethylallyl diphosphate + Isopentenyl diphosphate → Geranyl diphosphate + Diphosphate in the cytosol. Dimethylallyltranstransferase (EC 2.5.1.1), encoded by k141_37_9 or k141_74_37.
- Geranyl diphosphate + Isopentenyl diphosphate → Farnesyl diphosphate + Diphosphate in the cytosol. Geranyltranstransferase (EC 2.5.1.10), encoded by k141_37_9 or k141_44_15 or k141_74_37.
- Farnesyl diphosphate + 5 Isopentenyl diphosphate → All-trans-Octaprenyl diphosphate + 5 Diphosphate in the cytosol. Octaprenyl pyrophosphate synthase (EC 2.5.1.90), encoded by k141_37_9.
- 1,4-Dihydroxy-2-naphthoate + H+ + All-trans-Octaprenyl diphosphate → 2-Demethylmenaquinol 8 + CO2 + Diphosphate in the cytosol. 1,4-dihydroxy-2-naphthoate octaprenyltransferase (EC 2.5.1.74), encoded by k141_32_3 and k141_64_71.
- 2-Demethylmenaquinol 8 + S-Adenosyl-L-methionine → S-Adenosyl-L-homocysteine + H+ + Menaquinol 8 in the cytosol. S-adenosylmethione:2-demthylmenaquinole methyltransferase (menaquinone 8) (EC 2.1.1.163), encoded by k141_32_100.
- 4-Hydroxybenzoate + All-trans-Octaprenyl diphosphate → 3-Octaprenyl-4-hydroxybenzoate + Diphosphate in the cytosol. Hydroxybenzoate octaprenyltransferase (EC 2.5.1.39), encoded by k141_64_71.
- 3-Octaprenyl-4-hydroxybenzoate + H+ → 2-Octaprenylphenol + CO2 in the cytosol. Octaprenyl-hydroxybenzoate decarboxylase (EC 4.1.1.98), encoded by k141_32_3 or k141_55_23.
- 2-Octaprenylphenol + 0.5 O2 → 2-Octaprenyl-6-hydroxyphenol in the cytosol. 2-Octaprenylphenol hydroxylase, no gene assigned.
- Farnesyl diphosphate + 8 Isopentenyl diphosphate + H+ → 8 Diphosphate + Undecaprenyl diphosphate in the cytosol. Undecaprenyl diphosphate synthase (EC 2.5.1.31), encoded by k141_44_15 or (k141_37_9 and k141_44_15).
- 1-hydroxy-2-methyl-2-(E)-butenyl 4-diphosphate + H+ + NADH → H2O + Isopentenyl diphosphate + NAD+ in the cytosol. 1-hydroxy-2-methyl-2-(E)-butenyl 4-diphosphate reductase (ipdp) (EC 1.17.1.2), encoded by k141_29_3 or k141_38_42.
- 1-deoxy-D-xylulose 5-phosphate + NAD+ + O-Phospho-4-hydroxy-L-threonine → CO2 + 2 H2O + H+ + NADH + Pyridoxine 5'-phosphate + Phosphate in the cytosol. Pyridoxine 5'-phosphate synthase, encoded by k141_44_17 or k141_74_252.
- NAD+ + Pyridoxine 5'-phosphate → H+ + NADH + Pyridoxal 5'-phosphate in the cytosol. Pyridoxine 5'-phosphate oxidase (anaerboic, no gene assigned.
- D-Alanine + Pyridoxal 5'-phosphate → Pyridoxamine 5'-phosphate + Pyruvate in the cytosol. D-alanine transaminase, encoded by k141_69_46.
- L-Alanine + Pyridoxal 5'-phosphate → Pyridoxamine 5'-phosphate + Pyruvate in the cytosol. Alanine transaminase, encoded by k141_69_46.
- Glyceraldehyde 3-phosphate + L-Glutamine + D-Ribulose 5-phosphate ⇌ L-Glutamate + 3 H2O + H+ + Phosphate + Pyridoxal 5'-phosphate in the cytosol. Pyridoxal 5-phosphate synthase (EC 4.3.3.6), no gene assigned.
- ATP + L-Glutamate + TRNA (Glu) → AMP + L-Glutamyl-tRNA(Glu) + Diphosphate in the cytosol. Glutamyl-tRNA synthetase (EC 6.1.1.17, 6.1.1.24), encoded by k141_16_4 or k141_70_14.
- L-Glutamyl-tRNA(Glu) + H+ + NADPH → L-Glutamate 1-semialdehyde + NADP+ + TRNA (Glu) in the cytosol. Glutamyl-tRNA reductase (EC 1.2.1.70), no gene assigned.
- L-Glutamate 1-semialdehyde + H2O + NADP+ → L-Glutamate + 2 H+ + NADPH in the cytosol. GSEALD, no gene assigned.
- L-Glutamate + 2-Oxo-3-hydroxy-4-phosphobutanoate ⇌ 2-Oxoglutarate + O-Phospho-4-hydroxy-L-threonine in the cytosol. O-Phospho-4-hydroxy-L-threonine:2-oxoglutarate aminotransferase (EC 2.6.1.52), encoded by k141_64_160.
- 2-Oxoglutarate + H+ + Isochorismate → 2-succinyl-5-enolpyruvyl-6-hydroxy-3-cyclohexene-1-carboxylate + CO2 in the cytosol. 2-succinyl-5-enolpyruvyl-6-hydroxy-3-cyclohexene-1-carboxylate synthase (EC 2.2.1.9), no gene assigned.
- 2-succinyl-5-enolpyruvyl-6-hydroxy-3-cyclohexene-1-carboxylate → 2-Succinyl-6-hydroxy-2,4-cyclohexadiene-1-carboxylate + Pyruvate in the cytosol. 2-succinyl-6-hydroxy-2,4-cyclohexadiene 1-carboxylate synthase (EC 4.2.99.20), encoded by k141_44_6.
- 2-Succinyl-6-hydroxy-2,4-cyclohexadiene-1-carboxylate → H2O + O-Succinylbenzoate in the cytosol. O-succinylbenzoate-CoA synthase (EC 4.2.1.113), no gene assigned.
- ATP + CoA + O-Succinylbenzoate → AMP + Diphosphate + O-Succinylbenzoyl-CoA in the cytosol. O-succinylbenzoate-CoA ligase (EC 6.2.1.26), encoded by k141_64_73.
- O-Succinylbenzoyl-CoA → CoA + 1,4-Dihydroxy-2-naphthoate in the cytosol. Naphthoate synthase (EC 4.1.3.36), no gene assigned.
- H2O + O-Phospho-4-hydroxy-L-threonine → 4-Hydroxy-L-threonine + Phosphate in the cytosol. 4-Hydroxy-L-threonine synthase (EC 4.2.3.1), encoded by k141_27_29.
- ATP + L-Cysteine + 1-deoxy-D-xylulose 5-phosphate + L-Tyrosine → 4-Hydroxy-benzyl alcohol + 4-Methyl-5-(2-phosphoethyl)-thiazole + L-Alanine + AMP + CO2 + H2O + H+ + Diphosphate in the cytosol. Thiazole phosphate synthesis, no gene assigned.
- 2-Methyl-4-amino-5-hydroxymethylpyrimidine diphosphate + 4-Methyl-5-(2-phosphoethyl)-thiazole + H+ → Diphosphate + Thiamin monophosphate in the cytosol. Thiamine-phosphate diphosphorylase (EC 2.5.1.3), no gene assigned.
- ATP + Thiamin monophosphate → ADP + Thiamine diphosphate in the cytosol. Thiamine-phosphate kinase (EC 2.7.4.16), encoded by k141_12_55 or k141_29_10 or k141_52_9.
- H2O + Thiamine diphosphate → H+ + Phosphate + Thiamin monophosphate in the cytosol. Thiamin pyrophosphatase (EC 3.6.1.-, 3.6.1.15), encoded by k141_40_89.
- L-Aspartate + H+ → Beta-Alanine + CO2 in the cytosol. Aspartate 1-decarboxylase (EC 4.1.1.11, 4.1.1.15), encoded by k141_65_9 or k141_73_12.
- Beta-Alanine + ATP + (R)-Pantoate → AMP + H+ + (R)-Pantothenate + Diphosphate in the cytosol. Pantothenate synthase (EC 6.3.2.1), encoded by k141_73_13.
- ATP + (R)-Pantothenate → D-4'-Phosphopantothenate + ADP + H+ in the cytosol. Pantothenate kinase (EC 2.7.1.33), encoded by k141_55_10.
- D-4'-Phosphopantothenate + CTP + L-Cysteine → N-((R)-4-Phosphopantothenoyl)-L-cysteine + CMP + H+ + Diphosphate in the cytosol. Phosphopantothenate-cysteine ligase (EC 6.3.2.5), encoded by k141_29_51.
- N-((R)-4-Phosphopantothenoyl)-L-cysteine + H+ → CO2 + Pantetheine 4'-phosphate in the cytosol. Phosphopantothenoylcysteine decarboxylase (EC 4.1.1.36), encoded by k141_29_51.
- ATP + H+ + Pantetheine 4'-phosphate → Dephospho-CoA + Diphosphate in the cytosol. Pantetheine-phosphate adenylyltransferase (EC 2.7.7.3), encoded by k141_28_53.
- ATP + Dephospho-CoA → ADP + CoA + H+ in the cytosol. Dephospho-CoA kinase (EC 2.7.1.24), encoded by k141_65_100.
- L-Aspartate + Ubiquinone-8 → H+ + Iminoaspartate + Ubiquinol-8 in the cytosol. L-aspartate oxidase, encoded by k141_29_33.
- Dihydroxyacetone phosphate + Iminoaspartate → 2 H2O + Phosphate + Quinolinate in the cytosol. Quinolinate synthase (EC 2.5.1.72), encoded by k141_40_101.
- 2 H+ + 5-Phospho-alpha-D-ribose 1-diphosphate + Quinolinate → CO2 + Nicotinate D-ribonucleotide + Diphosphate in the cytosol. Nicotinate-nucleotide diphosphorylase (carboxylating) (EC 2.4.2.19), encoded by k141_15_9.
- L-Aspartate + Menaquinone 8 → H+ + Iminoaspartate + Menaquinol 8 in the cytosol. L-aspartate oxidase, encoded by k141_29_33.
- L-Aspartate + Fumarate → H+ + Iminoaspartate + Succinate in the cytosol. L-aspartate oxidase (EC 1.5.99), encoded by k141_29_33.
- L-Aspartate + O2 → Hydrogen peroxide + H+ + Iminoaspartate in the cytosol. L-aspartate oxidase (EC 1.4.3.16), encoded by k141_29_33.
- Chorismate → 4-Hydroxybenzoate + Pyruvate in the cytosol. Chorismate pyruvate lyase (EC 4.1.3.40), no gene assigned.
- D-Ribulose 5-phosphate → 3,4-dihydroxy-2-butanone 4-phosphate + Formate in the cytosol. 3,4-Dihydroxy-2-butanone-4-phosphate synthase (EC 4.1.99.12), encoded by k141_64_145.
- 4-(1-D-Ribitylamino)-5-aminouracil + 3,4-dihydroxy-2-butanone 4-phosphate → 6,7-Dimethyl-8-(1-D-ribityl)lumazine + 2 H2O + Phosphate in the cytosol. Riboflavin synthase (EC 2.5.1.78, 2.5.1.9), encoded by k141_73_52 or k141_74_227 or (k141_73_52 and k141_74_227).
- 2 6,7-Dimethyl-8-(1-D-ribityl)lumazine → 4-(1-D-Ribitylamino)-5-aminouracil + Riboflavin C17H20N4O6 in the cytosol. Riboflavin synthase (EC 2.5.1.9), encoded by k141_73_52 or k141_74_227 or (k141_73_52 and k141_74_227).
- ATP + Riboflavin C17H20N4O6 → ADP + FMN C17H19N4O9P + H+ in the cytosol. Riboflavin kinase (EC 2.7.1.26), encoded by k141_64_28 or k141_73_9.
- ATP + FMN C17H19N4O9P + H+ → FAD + Diphosphate in the cytosol. FMN adenylyltransferase (EC 2.7.7.2), encoded by k141_64_28 or k141_73_9.
- FMN C17H19N4O9P + H+ + NADH → Reduced FMN + NAD+ in the cytosol. FMN reductase (EC 1.5.1.-, 1.5.1.36, 1.5.1.39, 1.5.1.41, 1.5.1.42), encoded by k141_32_105.
- FMN C17H19N4O9P + H+ + NADPH → Reduced FMN + NADP+ in the cytosol. FMN reductase (EC 1.5.1.-, 1.5.1.38, 1.5.1.39), encoded by k141_32_105 or k141_64_112.
- D-Erythrose 4-phosphate + H2O + NAD+ ⇌ 4-Phospho-D-erythronate + 2 H+ + NADH in the cytosol. Erythrose 4-phosphate dehydrogenase (EC 1.2.1.72), encoded by k141_35_29.
- 4-Phospho-D-erythronate + NAD+ ⇌ H+ + NADH + 2-Oxo-3-hydroxy-4-phosphobutanoate in the cytosol. Erythronate 4-phosphate (4per) dehydrogenase (EC 1.1.1.290), encoded by k141_1_149 or k141_64_117.
- ATP + GDP → AMP + H+ + Guanosine 3',5'-bis(diphosphate) in the cytosol. GDP diphosphokinase (EC 2.7.6.5), encoded by k141_32_47 or k141_64_196.
- H2O + Guanosine 3',5'-bis(diphosphate) → GDP + Diphosphate in the cytosol. Guanosine-3',5'-bis(diphosphate) 3'-diphosphatase (EC 3.1.7.2), encoded by k141_64_196 or k141_64_63.
- Oxidized glutathione + H+ + NADPH ⇌ 2 Reduced glutathione + NADP+ in the cytosol. Glutathione oxidoreductase (EC 1.8.1.7), encoded by k141_3_1.
- Reduced glutathione + H2O → Cys Gly + L-Glutamate in the periplasm. Glutathione hydralase (periplasmic) (EC 3.4.19.13), no gene assigned.
- GTP + H2O → 2-Amino-4-hydroxy-6-(erythro-1,2,3-trihydroxypropyl)dihydropteridine triphosphate + Formate + H+ in the cytosol. GTP cyclohydrolase I (EC 3.5.4.16), encoded by k141_40_90.
- 2-Amino-4-hydroxy-6-(erythro-1,2,3-trihydroxypropyl)dihydropteridine triphosphate + H2O → Dihydroneopterin monophosphate + H+ + Diphosphate in the cytosol. Dihydroneopterin triphosphate pyrophosphatase (EC 3.6.1.67), encoded by k141_12_20 or k141_1_181 or k141_38_93.
- Dihydroneopterin monophosphate + H2O → Dihydroneopterin + Phosphate in the cytosol. Dihydroneopterin monophosphate dephosphorylase (EC 3.6.1.-), encoded by k141_12_20 or k141_1_181 or k141_38_93 or k141_70_4.
- Dihydroneopterin ⇌ 6-hydroxymethyl dihydropterin + Glycolaldehyde in the cytosol. Dihydroneopterin aldolase reversible (EC 4.1.2.25), encoded by k141_11_1.
- 6-hydroxymethyl dihydropterin + ATP → 6-hydroxymethyl-dihydropterin pyrophosphate + AMP + H+ in the cytosol. 6-hydroxymethyl-dihydropterin pyrophosphokinase (EC 2.7.6.3), encoded by k141_40_162.
- GTP + 3 H2O → 2,5-Diamino-6-(ribosylamino)-4-(3H)-pyrimidinone 5'-phosphate + Formate + 2 H+ + Diphosphate in the cytosol. GTP cyclohydrolase II (25drapp) (EC 3.5.4.25), encoded by k141_64_145.
- 2,5-Diamino-6-(ribosylamino)-4-(3H)-pyrimidinone 5'-phosphate + H2O + H+ → 5-Amino-6-(5'-phosphoribosylamino)uracil + Ammonium in the cytosol. Diaminohydroxyphosphoribosylaminopryrimidine deaminase (25drapp) (EC 3.5.4.26), no gene assigned.
- 5-Amino-6-(5'-phosphoribosylamino)uracil + H+ + NADPH → 5-Amino-6-(5'-phosphoribitylamino)uracil + NADP+ in the cytosol. 5-amino-6-(5-phosphoribosylamino)uracil reductase (EC 1.1.1.193), encoded by k141_56_35.
- 5-Amino-6-(5'-phosphoribitylamino)uracil + H2O → 4-(1-D-Ribitylamino)-5-aminouracil + Phosphate in the cytosol. Pyrimidine phosphatase (EC 3.1.3.-, 3.1.3.104), encoded by k141_73_52 and k141_74_227.
- ATP + GTP → AMP + Guanosine 3'-diphosphate 5'-triphosphate + H+ in the cytosol. GTP diphosphokinase (EC 2.7.6.5), encoded by k141_32_47 or k141_64_196.
- Guanosine 3'-diphosphate 5'-triphosphate + H2O → GTP + Diphosphate in the cytosol. Guanosine 3'-diphosphate 5'-triphosphate 3'-diphosphatase (EC 3.1.7.2), encoded by k141_64_196 or k141_64_63.
- Chorismate ⇌ Isochorismate in the cytosol. Isochorismate synthase (EC 5.4.4.2), no gene assigned.
- ATP + L-Threonine → ADP + H+ + L-Threonine O-3-phosphate in the cytosol. L threonine kinase (EC 2.7.1.177), encoded by k141_64_218.
- 3-Methyl-2-oxobutanoate + H2O + 5,10-Methylenetetrahydrofolate → 2-Dehydropantoate + 5,6,7,8-Tetrahydrofolate in the cytosol. 3-methyl-2-oxobutanoate hydroxymethyltransferase (EC 2.1.2.11), encoded by k141_70_17.
- 2-Dehydropantoate + H+ + NADPH → NADP+ + (R)-Pantoate in the cytosol. 2-dehydropantoate 2-reductase (EC 1.1.1.169), encoded by k141_27_34.
- H2O + NAD+ → AMP + 2 H+ + NMN in the cytosol. NAD diphosphatase (EC 3.6.1.22, 3.6.1.9), encoded by k141_39_3 or k141_65_55.
- ATP + H+ + NMN → NAD+ + Diphosphate in the cytosol. Nicotinamide-nucleotide adenylyltransferase (EC 2.7.7.1, 2.7.7.18), encoded by k141_64_163.
- H2O + NMN → Ammonium + Nicotinate D-ribonucleotide in the cytosol. Nicotinamide-nucleotide amidase (EC 3.5.1.42), encoded by k141_1_151.
- ATP + NAD+ → ADP + H+ + NADP+ in the cytosol. NAD kinase (EC 2.7.1.23), encoded by k141_44_16.
- H2O + NAD+ → ADPribose + H+ + Nicotinamide in the cytosol. NAD nucleosidase (EC 3.2.2.5, 3.2.2.6, 3.5.1.-), no gene assigned.
- ATP + Deamino-NAD+ + Ammonium → AMP + H+ + NAD+ + Diphosphate in the cytosol. NAD synthase (nh3) (EC 6.3.1.5, 6.3.5.1), encoded by k141_12_44 or k141_13_33.
- 5-amino-1-(5-phospho-D-ribosyl)imidazole + H2O + NAD+ → 4-Amino-2-methyl-5-phosphomethylpyrimidine + 2 Formate + 3 H+ + NADH in the cytosol. 4-amino-2-methyl-5-phosphomethylpyrimidine synthetase, no gene assigned.
- 4-Amino-2-methyl-5-phosphomethylpyrimidine + ATP → 2-Methyl-4-amino-5-hydroxymethylpyrimidine diphosphate + ADP in the cytosol. Phosphomethylpyrimidine kinase (EC 2.7.4.7), no gene assigned.

Genes: k141_27_29, k141_30_31, k141_40_104, k141_69_46, k141_32_100, k141_56_35, k141_65_9, k141_73_12, k141_29_33, k141_73_37, k141_64_145, k141_1_100, k141_1_101, k141_65_99, k141_69_45, k141_38_47, k141_32_3, k141_64_71, k141_11_1, k141_37_9, k141_74_37, k141_29_3, k141_38_42, k141_12_20, k141_1_181, k141_38_93, k141_70_4, k141_65_100, k141_27_34, k141_65_85, k141_74_79, k141_35_29, k141_64_28, k141_73_9, k141_32_105, k141_64_112, k141_32_47, k141_64_196, k141_64_63, k141_16_4, k141_70_14, k141_44_15, k141_3_1, k141_40_90, k141_40_162, k141_64_218, k141_74_46, k141_67_9, k141_73_20, k141_70_17, k141_39_3, k141_65_55, k141_44_16, k141_12_44, k141_13_33, k141_64_163, k141_1_151, k141_15_9, k141_64_160, k141_55_23, k141_73_13, k141_44_17, k141_74_252, k141_1_149, k141_64_117, k141_73_52, k141_74_227, k141_55_10, k141_29_51, k141_28_53, k141_40_101, k141_44_6, k141_64_73, k141_40_89, k141_12_55, k141_29_10, k141_52_9

Subsystem: Cofactor and Prosthetic Group Biosynthesis